AGORA2 Streptococcus thermophilus MN ZLW 002: Pyrimidine catabolism
Organism: Streptococcus thermophilus MN ZLW 002
16 reactions and 23 genes.

1. ATP:2-deoxy-5-hydroxymethylcytidine-5-diphosphate phosphotransferase (2DOHMC5DPT)
   2-Deoxy-5-hydroxymethylcytidine-5-diphosphate + ATP <=> 2-Deoxy-5-hydroxymethylcytidine-5-triphosphate + ADP  (cytosol)
   Genes: WP_011225895.1

2. dCMP deaminase irreversible (DCMPDAi)
   dCMP + H2O + H+ => dUMP + Ammonium  (cytosol)
   Genes: Y1U_RS08250

3. 5-Nucleotidase (dUMP) (NTD1), EC 3.1.3.5, 3.1.3.89
   dUMP + H2O => Deoxyuridine + phosphate  (cytosol)
   Genes: Y1U_RS04720 or WP_014607881.1 or Y1U_RS04725
   Rhea 29358; KEGG R02102; MetaNetX MNXR102028

4. dCTP aminohydrolase (dUMP-forming) (DCTPAH)
   dCTP + 2 H2O => dUMP + Ammonium + Diphosphate  (cytosol)
   Genes: WP_014727603.1 or Y1U_RS05370 or WP_002950496.1
   MetaNetX MNXR93919

5. NAD dependent dihydoorotic acid dehydrogenase (DHORDnad)
   (S)-dihydroorotate + NAD+ => H+ + NADH + Orotate  (cytosol)
   Genes: 1187956.3.977_11.peg or 1187956.3.978_10.peg

6. DUTP Diphosphatase (DUTPDP), EC 3.6.1.-, 3.6.1.23, 3.6.1.9
   dUTP + H2O => dUMP + H+ + Diphosphate  (cytosol)
   Genes: (H0506_RS08340 or Y1U_RS08685) or (Y1U_RS00935 or WP_014621086.1)
   Rhea 10251; KEGG R02100; MetaNetX MNXR97822

7. 5-Nucleotidase (UMP) (NTD2), EC 3.1.3.5
   H2O + UMP => phosphate + Uridine  (cytosol)
   Genes: Y1U_RS04720 or WP_014607881.1 or Y1U_RS04725
   Rhea 29362; KEGG R00963; MetaNetX MNXR102032

8. Pyrimidine-Nucleoside Phosphorylase (Uracil) (PYNP2r), EC 2.4.2.2, 2.4.2.3
   phosphate + Uridine <=> alpha-D-Ribose 1-phosphate + uracil  (cytosol)
   Genes: (WP_014727538.1 or Y1U_RS05385 or WP_014727540.1 or Y1U_RS05380) or (Y1U_RS04885 or Y1U_RS02785)
   Rhea 24391; KEGG R01876; MetaNetX MNXR103377

9. pyrimidine nucleoside phosphorylase cytosine (PYNP1r), EC 2.4.2.2
   cytosine + alpha-D-Ribose 1-phosphate <=> Cytidine + phosphate  (cytosol)
   Genes: Y1U_RS05380 or WP_014727540.1 or Y1U_RS05385 or WP_014727538.1
   MetaNetX MNXR4547

10. Cytidine Deaminase (CYTD), EC 3.5.4.5
   Cytidine + H2O + H+ => Ammonium + Uridine  (cytosol)
   Genes: (WP_002950496.1 or Y1U_RS05370 or WP_014727603.1) or Y1U_RS03115
   Rhea 16072; KEGG R01878; MetaNetX MNXR97039

11. 5-Nucleotidase (dCMP) (NTD3), EC 3.1.3.5, 3.1.3.89
   dCMP + H2O => Deoxycytidine + phosphate  (cytosol)
   Genes: WP_014607881.1 or Y1U_RS04720 or Y1U_RS04725
   Rhea 29366; KEGG R01664; MetaNetX MNXR102033

12. Deoxycytidine Deaminase (DCYTD), EC 3.5.4.5
   Deoxycytidine + H2O + H+ => Deoxyuridine + Ammonium  (cytosol)
   Genes: (WP_014727603.1 or Y1U_RS05370 or WP_002950496.1) or Y1U_RS03115
   Rhea 13436; KEGG R02485; MetaNetX MNXR97207

13. 5-Nucleotidase (CMP) (NTD4), EC 3.1.3.5, 3.1.3.91
   CMP + H2O => Cytidine + phosphate  (cytosol)
   Genes: WP_014607881.1 or Y1U_RS04720 or Y1U_RS04725
   Rhea 29370; KEGG R00511; MetaNetX MNXR102034

14. 5-Nucleotidase (dTMP) (NTD5), EC 3.1.3.35, 3.1.3.5, 3.1.3.89
   dTMP + H2O => phosphate + Thymidine  (cytosol)
   Genes: Y1U_RS04725 or WP_014607881.1 or Y1U_RS04720
   Rhea 11083; KEGG R01569; MetaNetX MNXR102035

15. 5, 6-Dihydrouracil:NAD+ Oxidoreductase (r0236), EC 1.3.1.1
   5,6-dihydrouracil + NAD+ => H+ + NADH + uracil  (cytosol)
   Genes: Y1U_RS03265 or WP_011680945.1
   MetaNetX MNXR5810

16. 5, 6-Dihydrothymine:NAD+ Oxidoreductase (r0330), EC 1.3.1.1
   H+ + NADH + Thymine => 5,6-dihydrothymine + NAD+  (cytosol)
   Genes: WP_011680945.1 or Y1U_RS03265
   KEGG R01414; MetaNetX MNXR105323

Genes: WP_011225895.1, WP_002950496.1, Y1U_RS05370, WP_014727603.1, Y1U_RS03115, Y1U_RS08250, 1187956.3.977_11.peg, 1187956.3.978_10.peg, H0506_RS08340, Y1U_RS08685, Y1U_RS00935, WP_014621086.1, Y1U_RS04720, WP_014607881.1, Y1U_RS04725, Y1U_RS05380, WP_014727540.1, Y1U_RS05385, WP_014727538.1, Y1U_RS04885, Y1U_RS02785, Y1U_RS03265, WP_011680945.1